AGORA2 Salmonella enterica subsp enterica serovar Enteritidis str 13 1: Alanine and aspartate metabolism
Organism: Salmonella enterica subsp enterica serovar Enteritidis str 13 1
12 reactions and 22 genes.

reaction | equation | compartment | EC | gene rule | PMID
ALAR: Alanine Racemase | L-alanine <=> D-alanine | cytosol | 5.1.1.1 | 696866.4.2163.peg or 696866.4.2609.peg | -
ALAALA: D-alanine--D-alanine ligase (EC 6.3.2.4) | 2 D-alanine + ATP => ADP + D-Alanyl-D-alanine + H+ + phosphate | cytosol | 6.3.2.4 | - | -
DAAD: D-Amino acid dehydrogenase | D-alanine + FAD + H2O => FADH2 + Ammonium + Pyruvate | cytosol | 1.4.99.1 | SEE13_RS34545 | -
NACASPAH: N-Acetyl-L-Aspartate Amidohydrolase | N-acetyl-L-aspartate(2-) + H2O => Acetate + L-aspartate | cytosol | 3.5.1.15 | WP_000106464.1 or SEE13_RS45330 | -
ARGSS: Argininosuccinate Synthase | L-aspartate + ATP + L-citrulline => AMP + N(omega)-(L-Arginino)succinate + H+ + Diphosphate | cytosol | 6.3.4.5 | 696866.4.1236_23.peg | -
ARGSL: Argininosuccinate Lyase | N(omega)-(L-Arginino)succinate <=> L-arginine + Fumarate | cytosol | 4.3.2.1 | 696866.4.4563_25.peg or 696866.4.769_26.peg | -
ASNS1: Asparagine Synthase (Glutamine-Hydrolysing) | L-aspartate + ATP + L-glutamine + H2O => AMP + L-asparagine + L-glutamate + H+ + Diphosphate | cytosol | 6.3.5.4 | 696866.4.29_11.peg | -
ASPNH4L: L Aspartate ammonia ligase ADP forming | L-aspartate + ATP + Ammonium <=> ADP + L-asparagine + H+ + phosphate | cytosol | - | SEE13_RS27085 or WP_000442833.1 | -
r0127: L-Asparagine Amidohydrolase / Cyanoamino Acid Metabolism / Nitrogen Metabolism Ec:3.5.1.1 Ec:3.5.1.38 | L-asparagine + H2O => L-aspartate + Ammonium | cytosol | 3.5.1.38 | 696866.4.1698_15.peg or 696866.4.4488_16.peg or 696866.4.532_15.peg | -
ASNS2: asparagine synthetase | L-aspartate + ATP + Ammonium => AMP + L-asparagine + H+ + Diphosphate | cytosol | 6.3.1.1 | 696866.4.1928.peg | -
ASPT: L-aspartase | L-aspartate => Fumarate + Ammonium | cytosol | 4.3.1.1 | WP_000069440.1 or SEE13_RS36895 | -
ASPTA: Aspartate Transaminase | 2-Oxoglutarate + L-aspartate <=> L-glutamate + Oxaloacetate | cytosol | 2.6.1.1 | 696866.4.3188.peg or 696866.4.3732.peg or 696866.4.3776.peg or 696866.4.3965.peg or 696866.4.750.peg | -

Genes: 696866.4.2163.peg, 696866.4.2609.peg, 696866.4.4563_25.peg, 696866.4.769_26.peg, 696866.4.1236_23.peg, 696866.4.29_11.peg, 696866.4.1928.peg, SEE13_RS27085, WP_000442833.1, WP_000069440.1, SEE13_RS36895, 696866.4.3188.peg, 696866.4.3732.peg, 696866.4.3776.peg, 696866.4.3965.peg, 696866.4.750.peg, SEE13_RS34545, WP_000106464.1, SEE13_RS45330, 696866.4.1698_15.peg, 696866.4.4488_16.peg, 696866.4.532_15.peg